Exchange and demand reactions in an organism or community that the file does not name
Subsystem of BOM_ss5_Exudophore (dr-richard-barker/Myco_tissue_RNAseq), a genome-scale metabolic model of an organism or community that the file does not name. It holds 25 reactions.

Boundary reactions, extracellular space, closed by default: Methanol; O2.

Boundary reactions, extracellular space, leaves the system: AMP; CO2.

Boundary reactions, extracellular space, enters the system: Riboflavin; L-Alanine; L-Arginine; L-Asparagine; L-Aspartate; L-Cysteine; L-Glutamine; L-Glutamate; Glycine; L-Histidine; L-Isoleucine; L-Leucine; L-Lysine; L-Methionine; L-Phenylalanine; L-Proline; L-Serine; L-Threonine; L-Tryptophan; L-Tyrosine; L-Valine.